Glycolysis/gluconeogenesis in Roseburia inulinivorans DSM 16841
Subsystem of AGORA 1.03 Roseburia inulinivorans DSM 16841, a genome-scale metabolic model of Roseburia inulinivorans DSM 16841. It holds 27 reactions and 29 genes.

1. alcohol dehydrogenase (ethanol), EC 1.1.1.1, 1.1.1.71
   ethanol + NAD+ <=> acetaldehyde + H+ + NADH  (cytosol)
   Genes: 622312.4.peg.2556

2. Aldehyde Dehydrogenase (Acetaldehyde, NAD), EC 1.2.1.3, 1.2.1.5
   acetaldehyde + H2O + NAD+ => acetate + 2 H+ + NADH  (cytosol)
   Genes: 622312.4.peg.3048

3. Enolase, EC 4.2.1.11
   D-Glycerate 2-phosphate <=> H2O + Phosphoenolpyruvate  (cytosol)
   Genes: 622312.4.peg.667

4. Pyruvate Kinase, EC 2.7.1.40
   ADP + H+ + Phosphoenolpyruvate => ATP + pyruvate  (cytosol)
   Genes: 622312.4.peg.3942

5. L-Lactate Dehydrogenase, EC 1.1.1.27
   (S)-lactate + NAD+ <=> H+ + NADH + pyruvate  (cytosol)
   Genes: 622312.4.peg.2500 or 622312.4.peg.2568

6. pyruvate dehydrogenase (lipoamide), EC 1.2.4.1
   H+ + lipoamide + pyruvate => S-Acetyldihydrolipoamide + CO2  (cytosol)

7. pyruvate dehydrogenase (dihydrolipoamide) reversible, EC 2.3.1.12, 2.3.1.168
   S-Acetyldihydrolipoamide + CoA <=> Acetyl-CoA + dihydrolipoamide  (cytosol)

8. pyruvate dehydrogenase (dihydrolipoamide dehydrogenase)
   dihydrolipoamide + NAD+ => H+ + lipoamide + NADH  (cytosol)

9. Pyruvate,phosphate dikinase., EC 2.7.9.1
   ATP + phosphate + pyruvate => AMP + H+ + Phosphoenolpyruvate + Diphosphate  (cytosol)
   Genes: 622312.4.peg.2529

10. fructose-1-phosphate kinase, EC 2.7.1.56
   ATP + D-Fructose 1-phosphate => ADP + D-Fructose 1,6-bisphosphate + H+  (cytosol)
   Genes: 622312.4.peg.3908

11. Fructose-Bisphosphate Aldolase, EC 4.1.2.13
   D-Fructose 1,6-bisphosphate <=> Dihydroxyacetone phosphate + Glyceraldehyde 3-phosphate  (cytosol)
   Genes: 622312.4.peg.2433 or 622312.4.peg.3093

12. Triose-Phosphate Isomerase, EC 5.3.1.1
   Dihydroxyacetone phosphate <=> Glyceraldehyde 3-phosphate  (cytosol)
   Genes: 622312.4.peg.2110 or 622312.4.peg.2434

13. Glyceraldehyde-3-Phosphate Dehydrogenase, EC 1.2.1.12, 1.2.1.59
   Glyceraldehyde 3-phosphate + NAD+ + phosphate <=> 3-Phospho-D-glyceroyl phosphate + H+ + NADH  (cytosol)
   Genes: 622312.4.peg.2112

14. Acylphosphatase, EC 3.6.1.7
   3-Phospho-D-glyceroyl phosphate + H2O => 3-Phospho-D-glycerate + H+ + phosphate  (cytosol)
   Genes: 622312.4.peg.2899

15. Phosphoglycerate Kinase, EC 2.7.2.3
   3-Phospho-D-glycerate + ATP <=> 3-Phospho-D-glyceroyl phosphate + ADP  (cytosol)
   Genes: 622312.4.peg.2111

16. Phosphoglycerate Mutase, EC 5.4.2.1, 5.4.2.11, 5.4.2.12
   D-Glycerate 2-phosphate <=> 3-Phospho-D-glycerate  (cytosol)
   Genes: 622312.4.peg.2108 or 622312.4.peg.642

17. Fructose-Bisphosphatase, EC 3.1.3.11
   D-Fructose 1,6-bisphosphate + H2O => D-Fructose 6-phosphate + phosphate  (cytosol)
   Genes: 622312.4.peg.274

18. beta-D-Glucose 6-phosphate ketol-isomerase, EC 5.3.1.9
   beta-D-glucose 6-phosphate <=> D-Fructose 6-phosphate  (cytosol)
   Genes: 622312.4.peg.2431 or 622312.4.peg.393

19. Phosphofructokinase, EC 2.7.1.11
   ATP + D-Fructose 6-phosphate => ADP + D-Fructose 1,6-bisphosphate + H+  (cytosol)
   Genes: 622312.4.peg.2224 or 622312.4.peg.398

20. Pyrophosphate--fructose 6-phosphate 1-phosphotransferase, beta subunit (EC 2.7.1.90)
   D-Fructose 6-phosphate + Diphosphate => D-Fructose 1,6-bisphosphate + H+ + phosphate  (cytosol)
   Genes: 622312.4.peg.1940 or 622312.4.peg.2432

21. Glucose-6-Phosphate Isomerase, EC 5.3.1.9
   D-Glucose 6-phosphate <=> D-Fructose 6-phosphate  (cytosol)
   Genes: 622312.4.peg.2431 or 622312.4.peg.393

22. aldose 1-epimerase (glucose), reversible
   beta D-glucose <=> D-glucose  (cytosol)
   Genes: 622312.4.peg.2760 or 622312.4.peg.3881

23. Hexokinase (D-Glucose:ATP), EC 2.7.1.1, 2.7.1.2
   ATP + D-glucose => ADP + D-Glucose 6-phosphate + H+  (cytosol)
   Genes: 622312.4.peg.3551

24. alpha-D-Glucose 6-phosphate ketol-isomerase, EC 5.1.3.15, 5.3.1.9
   D-Glucose 6-phosphate <=> beta-D-glucose 6-phosphate  (cytosol)
   Genes: 622312.4.peg.2431 or 622312.4.peg.393

25. glucose-1-phosphate adenylyltransferase, EC 2.7.7.27
   ATP + D-Glucose 1-phosphate + H+ => ADP alpha-D-glucoside(2-) + Diphosphate  (cytosol)
   Genes: 622312.4.peg.1313 and 622312.4.peg.1314

26. ATPD-glucose 6-phosphotransferase
   ATP + beta D-glucose => ADP + beta-D-glucose 6-phosphate + H+  (cytosol)
   Genes: 622312.4.peg.3551

27. Phosphofructokinase, EC 2.7.1.11, 2.7.1.144, 2.7.1.56
   ATP + D-Tagatose 6-phosphate => ADP + H+ + D-Tagatose 1,6-biphosphate  (cytosol)
   Genes: (622312.4.peg.1940 and 622312.4.peg.2432) or 622312.4.peg.2224 or 622312.4.peg.3908 or 622312.4.peg.398